423212.4 (emmamglass/PATHGENN): Selenocompound metabolism
Organism: Legionella pneumophila 2300/99 Alcoy
6 reactions and 18 genes.
The model file names no subsystems; reactions are grouped by the subsystem or pathway that their identifiers have in BiGG, VMH, KEGG or MetaCyc, so a group may be only a fragment of its pathway.
Gene identifiers with a prefix, such as lpu:LPE509_01422, appear to be sequence matches in KEGG and can belong to other species.

1. Hydrogen selenide:NADP+ oxidoreductase (rxn32752_c), EC 1.8.1.-, 1.8.1.9
   Selenite + 3 NADPH + 4 H+ <=> Selenide + 3 H2O + 3 NADP  (cytosol)
   Genes: lpu:LPE509_01422 or mmin:MMIN_38450 or hdl:HALDL1_09755 or hlc:CHINAEXTREME10590 or chw:A2J15_004335 or pter:C2L65_35440 or ipo:Ilyop_2474 or tfa:BW733_11380

2. Selenide,Water Dikinase (rxn27531_c), EC 2.7.9.3
   H2O + ATP + Selenide <=> Selenophosphate + Phosphate + AMP + H+  (cytosol)
   Genes: bmed:GYM46_14115

3. methaneselenol:NADP+ oxidoreductase (rxn16213_c), EC 1.8.1.9
   Methylselenic acid + 2 NADPH + 3 H+ <=> Methaneselenol + 2 H2O + 2 NADP  (cytosol)
   Genes: lpu:LPE509_01422 or mmin:MMIN_38450 or hdl:HALDL1_09755 or hlc:CHINAEXTREME10590 or chw:A2J15_004335 or pter:C2L65_35440 or ipo:Ilyop_2474 or tfa:BW733_11380

4. ATP:selenate adenylyltransferase (rxn23129_c), EC 2.7.7.4
   Selenate + ATP <=> Adenylylselenate + PPi  (cytosol)
   Genes: arb:A9P82_09380 or rpe:RPE_1761 or pmob:HG718_01310 or nio:NITINOP_1277 or acry:AC20117_02190 or nde:NIDE0411

5. Selenocystathionine L-homocysteine-lyase (deaminating) (rxn03379_c), EC 4.4.1.8
   Selenocystathionine + H2O <=> Selenohomocysteine + NH3 + Pyruvate  (cytosol)
   Genes: lpo:LPO_0971 or fia:NA23_01565

6. 5-methyltetrahydropteroyltri-L-glutamate:L-selenohomocysteine Se-methyltransferase (rxn16206_c), EC 2.1.1.13, 2.1.1.14
   5-Methyltetrahydropteroyltri-L-glutamate + Selenohomocysteine <=> Tetrahydropteroyltri-L-glutamate + Selenomethionine  (cytosol)
   Genes: fco:FCOL_03960